# Phosphatidylcholine Biosynthesis PC(22:6(4Z,7Z,10Z,13Z,16Z,19Z)/20:1(11Z)) (SMP0014982, PW015853)

Organism: Homo sapiens
Category: Metabolic

## Description
Phosphatidylcholines (PC) are a class of phospholipids that incorporate a phosphocholine headgroup into a diacylglycerol backbone. They are the most abundant phospholipid in eukaryotic cell membranes and has both structural and signalling roles. In eukaryotes, there exist two phosphatidylcholine biosynthesis pathways: the Kennedy pathway and the methylation pathway. The Kennedy pathway begins with the direct phosphorylation of free choline into phosphocholine followed by conversion into CDP-choline and subsequently phosphatidylcholine. It is the major synthesis route in animals. The methylation pathway involves the 3 successive methylations of phosphatidylethanolamine to form phosphatidylcholine. The first reaction of the Kennedy pathway involves the cytosol-localized enzyme choline/ethanolamine kinase catalyzing the conversion of choline into phosphocholine. Second, choline-phosphate cytidylyltransferase, localized to the endoplasmic reticulum membrane, catalyzes the conversion of phosphocholine to CDP-choline. Last, choline/ethanolaminephosphotransferase catalyzes phosphatidylcholine biosynthesis from CDP-choline. It requires either magnesium or manganese ions as cofactors. A parallel Kennedy pathway forms phosphatidylethanolamine from ethanolamine - the only difference being a different enzyme, ethanolamine-phosphate cytidylyltransferase, catalyzing the second step. Phosphatidylethanolamine is also synthesized from phosphatidylserine in the mitochondrial membrane by phosphatidylserine decarboxylase. Phosphatidylethanolamine funnels into the methylation pathway in which phosphatidylethanolamine N-methyltransferase (PEMT) then catalyzes three sequential N-methylation steps to convert phosphatidylethanolamine to phosphatidylcholine. PEMT uses S-adenosyl-L-methionine as a methyl donor.

## Proteins
Phosphatidylethanolamine N-methyltransferase (PEMT, Q9UBM1); Phosphatidylserine decarboxylase proenzyme (PISD, Q9UG56); Ethanolamine-phosphate cytidylyltransferase (PCYT2, Q99447); Choline/ethanolaminephosphotransferase 1 (CEPT1, Q9Y6K0); Choline kinase alpha (CHKA, P35790); Choline-phosphate cytidylyltransferase A (PCYT1A, P49585)

## Metabolites
Adenosine diphosphate; Adenosine triphosphate; CDP-Choline; CDP-Ethanolamine; Carbon dioxide; Choline; Cytidine monophosphate; Cytidine triphosphate; DG(22:6(4Z,7Z,10Z,13Z,16Z,19Z)/20:1(11Z)/0:0); Ethanolamine; Hydrogen Ion; O-Phosphoethanolamine; PC(22:6(4Z,7Z,10Z,13Z,16Z,19Z)/20:1(11Z)); PE(22:6(4Z,7Z,10Z,13Z,16Z,19Z)/20:1(11Z)); PE-NMe(22:6(4Z,7Z,10Z,13Z,16Z,19Z)/20:1(11Z)); PE-NMe2(22:6(4Z,7Z,10Z,13Z,16Z,19Z)/20:1(11Z)); PS(22:6(4Z,7Z,10Z,13Z,16Z,19Z)/20:1(11Z)); Phosphorylcholine; Pyrophosphate; S-Adenosylhomocysteine; S-Adenosylmethionine

## Steps
1. Ethanolamine + Adenosine triphosphate => Adenosine diphosphate + Hydrogen Ion + O-Phosphoethanolamine; enzyme: Choline kinase alpha (CHKA); EC 2.7.1.82
2. Cytidine triphosphate + O-Phosphoethanolamine => CDP-Ethanolamine + Pyrophosphate; enzyme: Ethanolamine-phosphate cytidylyltransferase (PCYT2); EC 2.7.7.14
3. CDP-Ethanolamine + DG(22:6(4Z,7Z,10Z,13Z,16Z,19Z)/20:1(11Z)/0:0) => Cytidine monophosphate + PE(22:6(4Z,7Z,10Z,13Z,16Z,19Z)/20:1(11Z)); enzyme: Choline/ethanolaminephosphotransferase 1 (CEPT1)
4. PE(22:6(4Z,7Z,10Z,13Z,16Z,19Z)/20:1(11Z)) + S-Adenosylmethionine => S-Adenosylhomocysteine + PE-NMe(22:6(4Z,7Z,10Z,13Z,16Z,19Z)/20:1(11Z)); enzyme: Phosphatidylethanolamine N-methyltransferase (PEMT)
5. PE-NMe(22:6(4Z,7Z,10Z,13Z,16Z,19Z)/20:1(11Z)) + S-Adenosylmethionine => S-Adenosylhomocysteine + PE-NMe2(22:6(4Z,7Z,10Z,13Z,16Z,19Z)/20:1(11Z)); enzyme: Phosphatidylethanolamine N-methyltransferase (PEMT); EC 2.1.1.71
6. S-Adenosylmethionine + PE-NMe2(22:6(4Z,7Z,10Z,13Z,16Z,19Z)/20:1(11Z)) => S-Adenosylhomocysteine + PC(22:6(4Z,7Z,10Z,13Z,16Z,19Z)/20:1(11Z)); enzyme: Phosphatidylethanolamine N-methyltransferase (PEMT); EC 2.1.1.71
7. Choline + Adenosine triphosphate => Adenosine diphosphate + Phosphorylcholine; enzyme: Choline kinase alpha (CHKA)
8. Cytidine triphosphate + Phosphorylcholine => CDP-Choline + Pyrophosphate; enzyme: Choline-phosphate cytidylyltransferase A (PCYT1A); EC 2.7.7.15
9. CDP-Choline + DG(22:6(4Z,7Z,10Z,13Z,16Z,19Z)/20:1(11Z)/0:0) => Cytidine monophosphate + Hydrogen Ion + PC(22:6(4Z,7Z,10Z,13Z,16Z,19Z)/20:1(11Z)); enzyme: Choline/ethanolaminephosphotransferase 1 (CEPT1)
10. PS(22:6(4Z,7Z,10Z,13Z,16Z,19Z)/20:1(11Z)) => PE(22:6(4Z,7Z,10Z,13Z,16Z,19Z)/20:1(11Z)) + Carbon dioxide; enzyme: Phosphatidylserine decarboxylase proenzyme (PISD)

## References
PMID 19915674, PMID 22791820, PMID 10893425, PMID 24387990, PMID 24387991, PMID 7918629, PMID 9083101, PMID 14702039